CP058975 (sDiegoMart/coralme): Transport, Inner Membrane (part 2 of 2)
Organism: an organism or community that the file does not name
166 reactions and 146 genes.
The model file names no subsystems; reactions are grouped by the subsystem or pathway that their identifiers have in BiGG, VMH, KEGG or MetaCyc, so a group may be only a fragment of its pathway.

90. Phosphatidylethanolamine transport via ABC system (n-C14:1, periplasm) (PE141abcpp)
   ATP [cytosol] + H2O [cytosol] + Phosphatidylethanolamine (ditetradec-7-enoyl, n-C14:1) [cytosol] → ADP [cytosol] + Phosphate [cytosol] + H+ [cytosol] + Phosphatidylethanolamine (ditetradec-7-enoyl, n-C14:1) [periplasm]
   Genes: G_PA14_22440 or G_PA14_49970
   MetaNetX MNXR102443

91. Phosphatidylethanolamine transport via ABC system (n-C16:0, periplasm) (PE160abcpp), EC 3.6.3.-
   ATP [cytosol] + H2O [cytosol] + Phosphatidylethanolamine (dihexadecanoyl, n-C16:0) [cytosol] → ADP [cytosol] + Phosphate [cytosol] + H+ [cytosol] + Phosphatidylethanolamine (dihexadecanoyl, n-C16:0) [periplasm]
   Genes: G_PA14_66080
   MetaNetX MNXR102444

92. Phosphatidylethanolamine transport via ABC system (n-C16:1, periplasm) (PE161abcpp), EC 3.6.3.-
   ATP [cytosol] + H2O [cytosol] + Phosphatidylethanolamine (dihexadec-9enoyl, n-C16:1) [cytosol] → ADP [cytosol] + Phosphate [cytosol] + H+ [cytosol] + Phosphatidylethanolamine (dihexadec-9enoyl, n-C16:1) [periplasm]
   Genes: G_PA14_66080
   MetaNetX MNXR102445

93. Phosphatidylethanolamine transport via ABC system (n-C18:0, periplasm) (PE180abcpp), EC 3.6.3.-
   ATP [cytosol] + H2O [cytosol] + Phosphatidylethanolamine (dioctadecanoyl, n-C18:0) [cytosol] → ADP [cytosol] + Phosphate [cytosol] + H+ [cytosol] + Phosphatidylethanolamine (dioctadecanoyl, n-C18:0) [periplasm]
   Genes: G_PA14_66080
   MetaNetX MNXR102450

94. Phosphatidylethanolamine transport via ABC system (n-C18:1, periplasm) (PE181abcpp), EC 3.6.3.-
   ATP [cytosol] + H2O [cytosol] + Phosphatidylethanolamine (dioctadec-11-enoyl, n-C18:1) [cytosol] → ADP [cytosol] + Phosphate [cytosol] + H+ [cytosol] + Phosphatidylethanolamine (dioctadec-11-enoyl, n-C18:1) [periplasm]
   Genes: G_PA14_66080
   MetaNetX MNXR102459

95. Phosphatidylglycerol transport via ABC system (n-C12:0, periplasm) (PG120abcpp)
   ATP [cytosol] + H2O [cytosol] + Phosphatidylglycerol (didodecanoyl, n-C12:0) [cytosol] → ADP [cytosol] + Phosphate [cytosol] + H+ [cytosol] + Phosphatidylglycerol (didodecanoyl, n-C12:0) [periplasm]
   Genes: G_PA14_22440 or G_PA14_49970
   MetaNetX MNXR102516

96. Phosphatidylglycerol transport via ABC system (n-C14:0, periplasm) (PG140abcpp)
   ATP [cytosol] + H2O [cytosol] + Phosphatidylglycerol (ditetradecanoyl, n-C14:0) [cytosol] → ADP [cytosol] + Phosphate [cytosol] + H+ [cytosol] + Phosphatidylglycerol (ditetradecanoyl, n-C14:0) [periplasm]
   Genes: G_PA14_22440 or G_PA14_49970
   MetaNetX MNXR102517

97. Phosphatidylglycerol transport via ABC system (n-C14:1, periplasm) (PG141abcpp)
   ATP [cytosol] + H2O [cytosol] + Phosphatidylglycerol (ditetradec-7-enoyl, n-C14:1) [cytosol] → ADP [cytosol] + Phosphate [cytosol] + H+ [cytosol] + Phosphatidylglycerol (ditetradec-7-enoyl, n-C14:1) [periplasm]
   Genes: G_PA14_22440 or G_PA14_49970
   MetaNetX MNXR102518

98. Phosphatidylglycerol transport via ABC system (n-C16:0, periplasm) (PG160abcpp), EC 3.6.3.-
   ATP [cytosol] + H2O [cytosol] + Phosphatidylglycerol (dihexadecanoyl, n-C16:0) [cytosol] → ADP [cytosol] + Phosphate [cytosol] + H+ [cytosol] + Phosphatidylglycerol (dihexadecanoyl, n-C16:0) [periplasm]
   Genes: G_PA14_66080
   MetaNetX MNXR102519

99. Phosphatidylglycerol transport via ABC system (n-C16:1, periplasm) (PG161abcpp), EC 3.6.3.-
   ATP [cytosol] + H2O [cytosol] + Phosphatidylglycerol (dihexadec-9-enoyl, n-C16:1) [cytosol] → ADP [cytosol] + Phosphate [cytosol] + H+ [cytosol] + Phosphatidylglycerol (dihexadec-9-enoyl, n-C16:1) [periplasm]
   Genes: G_PA14_66080
   MetaNetX MNXR102520

100. Phosphatidylglycerol transport via ABC system (n-C18:0, periplasm) (PG180abcpp), EC 3.6.3.-
   ATP [cytosol] + H2O [cytosol] + Phosphatidylglycerol (dioctadecanoyl, n-C18:0) [cytosol] → ADP [cytosol] + Phosphate [cytosol] + H+ [cytosol] + Phosphatidylglycerol (dioctadecanoyl, n-C18:0) [periplasm]
   Genes: G_PA14_66080
   MetaNetX MNXR102521

101. Phosphatidylglycerol transport via ABC system (n-C18:1, periplasm) (PG181abcpp), EC 3.6.3.-
   ATP [cytosol] + H2O [cytosol] + Phosphatidylglycerol (dioctadec-11-enoyl, n-C18:1) [cytosol] → ADP [cytosol] + Phosphate [cytosol] + H+ [cytosol] + Phosphatidylglycerol (dioctadec-11-enoyl, n-C18:1) [periplasm]
   Genes: G_PA14_66080
   MetaNetX MNXR102524

102. Phosphatidylglycerophosphate transport via ABC system (n-C12:0, periplasm) (PGP120abcpp), EC 3.6.3.-
   ATP [cytosol] + H2O [cytosol] + Phosphatidylglycerophosphate (didodecanoyl, n-C12:0) [cytosol] → ADP [cytosol] + Phosphate [cytosol] + H+ [cytosol] + Phosphatidylglycerophosphate (didodecanoyl, n-C12:0) [periplasm]
   Genes: G_PA14_66080
   MetaNetX MNXR102550

103. Phosphatidylglycerophosphate transport via ABC system (n-C14:0, periplasm) (PGP140abcpp), EC 3.6.3.-
   ATP [cytosol] + H2O [cytosol] + Phosphatidylglycerophosphate (ditetradecanoyl, n-C14:0) [cytosol] → ADP [cytosol] + Phosphate [cytosol] + H+ [cytosol] + Phosphatidylglycerophosphate (ditetradecanoyl, n-C14:0) [periplasm]
   Genes: G_PA14_66080
   MetaNetX MNXR102551

104. Phosphatidylglycerophosphate transport via ABC system (n-C14:1, periplasm) (PGP141abcpp), EC 3.6.3.-
   ATP [cytosol] + H2O [cytosol] + Phosphatidylglycerophosphate (ditetradec-7-enoyl, n-C14:1) [cytosol] → ADP [cytosol] + Phosphate [cytosol] + H+ [cytosol] + Phosphatidylglycerophosphate (ditetradec-7-enoyl, n-C14:1) [periplasm]
   Genes: G_PA14_66080
   MetaNetX MNXR102552

105. Phosphatidylglycerophosphate transport via ABC system (n-C16:0, periplasm) (PGP160abcpp), EC 3.6.3.-
   ATP [cytosol] + H2O [cytosol] + Phosphatidylglycerophosphate (dihexadecanoyl, n-C16:0) [cytosol] → ADP [cytosol] + Phosphate [cytosol] + H+ [cytosol] + Phosphatidylglycerophosphate (dihexadecanoyl, n-C16:0) [periplasm]
   Genes: G_PA14_66080
   MetaNetX MNXR102553

106. Phosphatidylglycerophosphate transport via ABC system (n-C16:1, periplasm) (PGP161abcpp), EC 3.6.3.-
   ATP [cytosol] + H2O [cytosol] + Phosphatidylglycerophosphate (dihexadec-9-enoyl, n-C16:1) [cytosol] → ADP [cytosol] + Phosphate [cytosol] + H+ [cytosol] + Phosphatidylglycerophosphate (dihexadec-9-enoyl, n-C16:1) [periplasm]
   Genes: G_PA14_66080
   MetaNetX MNXR102554

107. Phosphatidylglycerophosphate transport via ABC system (n-C18:0, periplasm) (PGP180abcpp), EC 3.6.3.-
   ATP [cytosol] + H2O [cytosol] + Phosphatidylglycerophosphate (dioctadecanoyl, n-C18:0) [cytosol] → ADP [cytosol] + Phosphate [cytosol] + H+ [cytosol] + Phosphatidylglycerophosphate (dioctadecanoyl, n-C18:0) [periplasm]
   Genes: G_PA14_66080
   MetaNetX MNXR102555

108. Phosphatidylglycerophosphate transport via ABC system (n-C18:1, periplasm) (PGP181abcpp), EC 3.6.3.-
   ATP [cytosol] + H2O [cytosol] + Phosphatidylglycerophosphate (dioctadec-11-enoyl, n-C18:1) [cytosol] → ADP [cytosol] + Phosphate [cytosol] + H+ [cytosol] + Phosphatidylglycerophosphate (dioctadec-11-enoyl, n-C18:1) [periplasm]
   Genes: G_PA14_66080
   MetaNetX MNXR102558

109. Protoheme transport via ABC system (periplasm) (PHEMEabcpp), EC 3.6.3.41
   ATP [cytosol] + H2O [cytosol] + Protoheme [cytosol] → ADP [cytosol] + Phosphate [cytosol] + H+ [cytosol] + Protoheme [periplasm]
   Genes: G_PA14_45380 and G_PA14_45370 and G_PA14_45350
   Rhea 19261, 19262; MetaNetX MNXR102624

110. L-phenylalanine reversible transport via proton symport (periplasm) (PHEt2rpp)
   H+ [periplasm] + L-Phenylalanine [periplasm] ⇌ H+ [cytosol] + L-Phenylalanine [cytosol]
   Genes: G_PA14_53050 or G_PA14_53050
   Rhea 28923, 28924; MetaNetX MNXR102635

111. 3-phenylpropionate transport via proton symport, reversible (periplasm) (PPPNt2rpp)
   H+ [periplasm] + Phenylpropanoate [periplasm] ⇌ H+ [cytosol] + Phenylpropanoate [cytosol]
   Genes: G_PA14_42750
   MetaNetX MNXR103135

112. L-proline transport via ABC system (periplasm) (PROabcpp), EC 3.6.3.32
   ATP [cytosol] + H2O [cytosol] + L-Proline [periplasm] → ADP [cytosol] + Phosphate [cytosol] + H+ [cytosol] + L-Proline [cytosol]
   Genes: (G_PA14_67270 and G_PA14_67280 and G_PA14_67300) or (G_PA14_13580 and G_PA14_13590) or (G_PA14_70980 and G_PA14_71000 and G_PA14_71020 and G_PA14_71030)
   Rhea 29815, 29816; MetaNetX MNXR103210

113. L-Prolinylglycine (Pro-Gly) transport via ABC system (periplasm) (PROGLYabcpp)
   ATP [cytosol] + H2O [cytosol] + L-Prolinylglycine [periplasm] → ADP [cytosol] + Phosphate [cytosol] + H+ [cytosol] + L-Prolinylglycine [cytosol]
   Genes: (G_PA14_58420 or G_PA14_58350) and G_PA14_58440 and G_PA14_58450 and G_PA14_58470 and G_PA14_58490
   MetaNetX MNXR103190

114. Na+/Proline-L symporter (periplasm) (PROt4pp)
   Sodium [periplasm] + L-Proline [periplasm] → Sodium [cytosol] + L-Proline [cytosol]
   Genes: G_PA14_46110 or G_PA14_54150
   Rhea 28967, 28968; MetaNetX MNXR103197

115. Putrescine transport via ABC system (periplasm) (PTRCabcpp), EC 3.6.3.31
   ATP [cytosol] + H2O [cytosol] + Putrescine [periplasm] → ADP [cytosol] + Phosphate [cytosol] + H+ [cytosol] + Putrescine [cytosol]
   Genes: (G_PA14_03930 and G_PA14_03940 and G_PA14_03950 and G_PA14_03960) or (G_PA14_03920 and G_PA14_03940 and G_PA14_03950 and G_PA14_03960) or (G_PA14_03940 and G_PA14_03950 and G_PA14_03960) or (G_PA14_03940 and G_PA14_03950 and G_PA14_03960) or (G_PA14_29090 and G_PA14_03940 and G_PA14_03950 and G_PA14_03960) or (G_PA14_21910 and G_PA14_21930 and G_PA14_21920 and G_PA14_21960)
   Rhea 29995, 29996; MetaNetX MNXR103338

116. Putrescine transport in via proton symport (PTRCt2pp)
   H+ [periplasm] + Putrescine [periplasm] → H+ [cytosol] + Putrescine [cytosol]
   Genes: G_PA14_45240
   Rhea 28891, 28892; MetaNetX MNXR103340

117. D-ribose transport via ABC system (periplasm) (RIBabcpp), EC 3.6.3.17
   ATP [cytosol] + H2O [cytosol] + D-Ribose [periplasm] → ADP [cytosol] + Phosphate [cytosol] + H+ [cytosol] + D-Ribose [cytosol]
   Genes: G_PA14_39320 and G_PA14_39350 and G_PA14_39330
   Rhea 29903, 29904; MetaNetX MNXR104034

118. Salmochelin S4 transport via ABC system periplasm (SALCHS4abcpp)
   ATP [cytosol] + H2O [cytosol] + Salmochelin-S4 [cytosol] → ADP [cytosol] + Phosphate [cytosol] + H+ [cytosol] + Salmochelin-S4 [periplasm]
   MetaNetX MNXR104260

119. L-serine via sodium symport (periplasm) (SERt4pp)
   Sodium [periplasm] + L-Serine [periplasm] → Sodium [cytosol] + L-Serine [cytosol]
   Genes: G_PA14_38110
   Rhea 29575, 29576; MetaNetX MNXR104346

120. Sulfite transport via ABC system (periplasm) (SO3abcpp), EC 3.6.3.25
   ATP [cytosol] + H2O [cytosol] + Sulfite [periplasm] → ADP [cytosol] + Phosphate [cytosol] + H+ [cytosol] + Sulfite [cytosol]
   Genes: (G_PA14_03650 and G_PA14_03680 and G_PA14_03670 and G_PA14_45110) or (G_PA14_03650 and G_PA14_03700 and G_PA14_03680 and G_PA14_03670)
   MetaNetX MNXR104458

121. Spermidine transport via ABC system (periplasm) (SPMDabcpp), EC 3.6.3.31
   ATP [cytosol] + H2O [cytosol] + Spermidine [periplasm] → ADP [cytosol] + Phosphate [cytosol] + H+ [cytosol] + Spermidine [cytosol]
   Genes: (G_PA14_03930 and G_PA14_03940 and G_PA14_03950 and G_PA14_03960) or (G_PA14_03920 and G_PA14_03940 and G_PA14_03950 and G_PA14_03960) or (G_PA14_03940 and G_PA14_03950 and G_PA14_03960) or (G_PA14_03940 and G_PA14_03950 and G_PA14_03960) or (G_PA14_29090 and G_PA14_03940 and G_PA14_03950 and G_PA14_03960) or (G_PA14_21910 and G_PA14_21930 and G_PA14_21920 and G_PA14_21960)
   Rhea 29999, 30000; MetaNetX MNXR104494

122. Succinate transport via proton symport (2 H) (periplasm) (SUCCt2_2pp)
   2 H+ [periplasm] + Succinate [periplasm] → 2 H+ [cytosol] + Succinate [cytosol]
   Genes: G_PA14_01460 or G_PA14_49130
   Rhea 29303, 29304; MetaNetX MNXR104620

123. Sulfoacetate transport via ABC system (periplasm) (SULFACabcpp), EC 3.6.3.-, 3.6.3.36
   ATP [cytosol] + H2O [cytosol] + Sulfoacetate [periplasm] → ADP [cytosol] + Phosphate [cytosol] + H+ [cytosol] + Sulfoacetate [cytosol]
   Genes: G_PA14_19540 and G_PA14_19580 and G_PA14_19570
   MetaNetX MNXR104645

124. Taurine transport via ABC system (periplasm) (TAURabcpp), EC 3.6.3.36, 3.6.3.-
   ATP [cytosol] + H2O [cytosol] + Taurine [periplasm] → ADP [cytosol] + Phosphate [cytosol] + H+ [cytosol] + Taurine [cytosol]
   Genes: G_PA14_19540 and G_PA14_19580 and G_PA14_19570
   Rhea 14613, 14614; MetaNetX MNXR104732

125. L-tyrosine reversible transport via proton symport (periplasm) (TYRt2rpp)
   H+ [periplasm] + L-Tyrosine [periplasm] ⇌ H+ [cytosol] + L-Tyrosine [cytosol]
   Genes: G_PA14_38730 or G_PA14_53050 or G_PA14_53050
   Rhea 28875, 28876; MetaNetX MNXR105003

126. UHBZ1t LPAREN pp RPAREN (UHBZ1t_pp)
   H+ [periplasm] + 4-Hydroxybenzoate [periplasm] ⇌ H+ [cytosol] + 4-Hydroxybenzoate [cytosol]
   Genes: G_PA14_02900

127. Uridine transport in via proton symport (periplasm) (URIt2pp)
   H+ [periplasm] + Uridine [periplasm] ⇌ H+ [cytosol] + Uridine [cytosol]
   Rhea 29951, 29952; MetaNetX MNXR105166

128. L-valine transport via ABC system (periplasm) (VALabcpp)
   ATP [cytosol] + H2O [cytosol] + L-Valine [periplasm] → ADP [cytosol] + Phosphate [cytosol] + H+ [cytosol] + L-Valine [cytosol]
   Genes: (G_PA14_50560 and G_PA14_50550 and G_PA14_50540 and G_PA14_50530 and G_PA14_50520) or (G_PA14_64860 and G_PA14_64870 and G_PA14_64890 and G_PA14_64900 and G_PA14_64880)
   Rhea 29803, 29804; MetaNetX MNXR105187

129. L-valine reversible transport via proton symport (periplasm) (VALt2rpp)
   H+ [periplasm] + L-Valine [periplasm] ⇌ H+ [cytosol] + L-Valine [cytosol]
   Genes: G_PA14_39050
   MetaNetX MNXR105188

130. Xanthine transport in via proton symport (periplasm) (XANt2pp)
   H+ [periplasm] + Xanthine [periplasm] → H+ [cytosol] + Xanthine [cytosol]
   Genes: G_PA14_61480 or G_PA14_26050 or G_PA14_02070
   Rhea 29663, 29664; MetaNetX MNXR105227

131. Transport of (r)-3-hydroxybutanoate [extraorganism-cytosol](passive) (BHBtpp)
   H+ [periplasm] + (R)-3-Hydroxybutanoate [periplasm] → H+ [cytosol] + (R)-3-Hydroxybutanoate [cytosol]
   Genes: G_PA14_38580
   MetaNetX MNXR96249

132. Ferribactin  ABC system  cytoplasm to periplasm (FBACabcpp)
   ATP [cytosol] + H2O [cytosol] + Ferribactin Pputida KT2440 specific [cytosol] → ADP [cytosol] + Phosphate [cytosol] + H+ [cytosol] + Ferribactin Pputida KT2440 specific [periplasm]
   Genes: G_PA14_33690

133. KDO(2)-lipid IV A transport via ABC system (periplasm) (K2L4Aabcpp), EC 3.6.3.-
   ATP [cytosol] + H2O [cytosol] + Pseudomonas aeruginosa KDO2-lipidA [cytosol] → ADP [cytosol] + Phosphate [cytosol] + H+ [cytosol] + Pseudomonas aeruginosa KDO2-lipidA [periplasm]
   Genes: G_PA14_66080
   Rhea 35247, 35248; MetaNetX MNXR100899

134. Arsenate reversible transport via symport (periplasm) (ASO4rt2rpp)
   H+ [periplasm] + Arsenate [periplasm] ⇌ H+ [cytosol] + Arsenate [cytosol]
   Genes: G_PA14_55770 or G_PA14_05870
   MetaNetX MNXR96074

135. Butanediol  pasive diffusion (BTDDtpp)
   R R 2 3 Butanediol [periplasm] ⇌ R R 2 3 Butanediol [cytosol]

136. H2s transport (periplasm) (H2St1pp)
   Hydrogen sulfide [cytosol] → Hydrogen sulfide [periplasm]
   MetaNetX MNXR100494

137. L-methionine transport via ABC system (periplasm) (METabcpp)
   ATP [cytosol] + H2O [cytosol] + L-Methionine [periplasm] → ADP [cytosol] + Phosphate [cytosol] + H+ [cytosol] + L-Methionine [cytosol]
   Genes: (G_PA14_72630 and G_PA14_72620 and G_PA14_72640) or (G_PA14_34260 and G_PA14_34270 and G_PA14_34280)
   Rhea 29779, 29780; MetaNetX MNXR101489

138. Phosphate transport in via three Na+ symporter (periplasm) (PIt7ipp)
   Phosphate [cytosol] + 3 Sodium [cytosol] → Phosphate [periplasm] + 3 Sodium [periplasm]
   Genes: G_PA14_72230
   MetaNetX MNXR102874

139. Uracil transport in via proton symport (periplasm) (URAt2pp)
   H+ [periplasm] + Uracil [periplasm] → H+ [cytosol] + Uracil [cytosol]
   Genes: G_PA14_61480 or G_PA14_26050 or G_PA14_02070
   Rhea 29239, 29240; MetaNetX MNXR105148

140. Shikimate transport in via proton symport (periplasm) (SKMt2pp)
   H+ [periplasm] + Shikimate [periplasm] → H+ [cytosol] + Shikimate [cytosol]
   Rhea 28971, 28972; MetaNetX MNXR104393

141. Adenosine transport in via proton symport (periplasm) (ADNt2pp)
   H+ [periplasm] + Adenosine [periplasm] → H+ [cytosol] + Adenosine [cytosol]
   Rhea 29987, 29988; MetaNetX MNXR95461

142. Na+/Propionate symporter (periplasm) (PPAt4pp)
   Sodium [periplasm] + Propionate (n-C3:0) [periplasm] → Sodium [cytosol] + Propionate (n-C3:0) [cytosol]
   MetaNetX MNXR103093

143. OxalateH antiporter  periplasm (OXAtpp)
   H+ [periplasm] + Oxalate [cytosol] → H+ [cytosol] + Oxalate [periplasm]

144. Ethanolamine transport in via proton symport (ETHAt2pp)
   H+ [periplasm] + Ethanolamine [periplasm] → H+ [cytosol] + Ethanolamine [cytosol]
   Genes: G_PA14_11790
   MetaNetX MNXR97975

145. Acetoacetate transport via proton symport  (periplasm) (ACACt2pp)
   H+ [periplasm] + Acetoacetate [periplasm] ⇌ H+ [cytosol] + Acetoacetate [cytosol]
   Genes: G_PA14_38610
   MetaNetX MNXR95207

146. Beta-alanine transport in via proton symport (periplasm) (BALAt2pp)
   H+ [periplasm] + Beta-Alanine [periplasm] → H+ [cytosol] + Beta-Alanine [cytosol]
   Genes: G_PA14_01580
   Rhea 29459, 29460; MetaNetX MNXR96212

147. D-fructose transport via PEP:Pyr PTS (periplasm) (FRUptspp)
   Phosphoenolpyruvate [cytosol] + D-Fructose [periplasm] → Pyruvate [cytosol] + D-Fructose 1-phosphate [cytosol]
   Genes: G_PA14_18250 and G_PA14_18275
   MetaNetX MNXR99661

148. L-glutamine transport via ABC system (periplasm) (GLNabcpp), EC 3.6.3.21, 3.6.3.-
   ATP [cytosol] + H2O [cytosol] + L-Glutamine [periplasm] → ADP [cytosol] + Phosphate [cytosol] + H+ [cytosol] + L-Glutamine [cytosol]
   Genes: (G_PA14_46910 and G_PA14_46920 and G_PA14_46950 and G_PA14_46930) or (G_PA14_67030 and G_PA14_67040 and G_PA14_67050)
   Rhea 29895, 29896; MetaNetX MNXR100258

149. Sucrose transport via PEP:Pyr  (periplasm) (SUCptspp)
   Phosphoenolpyruvate [cytosol] + Sucrose [periplasm] → Pyruvate [cytosol] + Sucrose 6-phosphate [cytosol]

150. Toluene transport via diffusion (TOLtpp)
   Toluene [periplasm] ⇌ Toluene [cytosol]

151. Chromate transport via ABC system (periplasm) (CRO4abcpp), EC 3.6.3.25
   ATP [cytosol] + H2O [cytosol] + Chromate [periplasm] → ADP [cytosol] + Phosphate [cytosol] + H+ [cytosol] + Chromate [cytosol]
   Genes: (G_PA14_03650 and G_PA14_03700 and G_PA14_03680 and G_PA14_03670) or (G_PA14_03650 and G_PA14_03680 and G_PA14_03670 and G_PA14_45110)
   MetaNetX MNXR96912

152. Chromate transport out via proton antiport (cytoplasm to periplasm) (CRO4t3pp)
   H+ [periplasm] + Chromate [cytosol] → H+ [cytosol] + Chromate [periplasm]
   Genes: G_PA14_55740
   MetaNetX MNXR96913

153. Glutathione export via ABC system (cytoplasm to periplasm) (GTHRDabc2pp)
   ATP [cytosol] + H2O [cytosol] + Reduced glutathione [cytosol] → ADP [cytosol] + Phosphate [cytosol] + H+ [cytosol] + Reduced glutathione [periplasm]
   Rhea 29790, 29791; MetaNetX MNXR100447

154. Reduced glutathione via ABC system (periplasm) (GTHRDabcpp)
   ATP [cytosol] + H2O [cytosol] + Reduced glutathione [periplasm] → ADP [cytosol] + Phosphate [cytosol] + H+ [cytosol] + Reduced glutathione [cytosol]
   Rhea 29790, 29791; MetaNetX MNXR100448

155. L-lysine transport via ABC system (periplasm) (LYSabcpp), EC 3.6.3.21, 3.6.3.-
   ATP [cytosol] + H2O [cytosol] + L-Lysine [periplasm] → ADP [cytosol] + Phosphate [cytosol] + H+ [cytosol] + L-Lysine [cytosol]
   Genes: (G_PA14_26210 and G_PA14_52770 and G_PA14_52780 and G_PA14_52790) or (G_PA14_68090 and G_PA14_68080 and G_PA14_68070 and G_PA14_68060)
   Rhea 29887, 29888; MetaNetX MNXR101265

156. L-lysine transport out via proton antiport (cytoplasm to periplasm) (LYSt3pp)
   H+ [periplasm] + L-Lysine [cytosol] → H+ [cytosol] + L-Lysine [periplasm]
   Genes: G_PA14_56770
   MetaNetX MNXR101267

157. Melibiose transport in via symport (periplasm) (MELIBt2pp)
   H+ [periplasm] + Melibiose [periplasm] → H+ [cytosol] + Melibiose [cytosol]
   MetaNetX MNXR138587

158. Melibiose transport in via antiport (periplasm) (MELIBt3ipp)
   H+ [periplasm] + Melibiose [cytosol] → H+ [cytosol] + Melibiose [periplasm]
   Genes: G_PA14_10750
   MetaNetX MNXR138588

159. Ammonium transport out via K+ antiport (periplasm) (NH4t4pp)
   Ammonium [periplasm] + Potassium [cytosol] → Ammonium [cytosol] + Potassium [periplasm]
   Genes: G_PA14_69795 or G_PA14_24780
   MetaNetX MNXR101952

160. Zinc transport out via antiport (periplasm) (ZN2t4pp)
   H+ [periplasm] + Potassium [periplasm] + Zinc [cytosol] → H+ [cytosol] + Potassium [cytosol] + Zinc [periplasm]
   Genes: G_PA14_05200
   MetaNetX MNXR105279

161. Nickel transport out via antiport (periplasm) (NI2t4pp)
   H+ [periplasm] + Potassium [periplasm] + Nickel [cytosol] → H+ [cytosol] + Potassium [cytosol] + Nickel [periplasm]
   Genes: G_PA14_05200
   MetaNetX MNXR101957

162. Cobalt transport out via proton antiporter (periplasm) (COBALTt4pp)
   H+ [periplasm] + Potassium [periplasm] + Co2+ [cytosol] → H+ [cytosol] + Potassium [cytosol] + Co2+ [periplasm]
   Genes: G_PA14_05200
   MetaNetX MNXR96822

163. Cadmium (Cd+2) transport out via proton antiport (periplasm) (CD2t4pp)
   H+ [periplasm] + Cadmium [cytosol] + Potassium [periplasm] → H+ [cytosol] + Potassium [cytosol] + Cadmium [periplasm]
   Genes: G_PA14_05200
   MetaNetX MNXR96498

164. L-threonine transport via ABC system (periplasm) (THRabcpp)
   ATP [cytosol] + H2O [cytosol] + L-Threonine [periplasm] → ADP [cytosol] + Phosphate [cytosol] + H+ [cytosol] + L-Threonine [cytosol]
   Genes: G_PA14_50560 and G_PA14_50550 and G_PA14_50540 and G_PA14_50530 and G_PA14_50520
   MetaNetX MNXR104849

165. L-threonine efflux transport via proton antiport (periplasm) (THRt2pp)
   H+ [periplasm] + L-Threonine [cytosol] → H+ [cytosol] + L-Threonine [periplasm]
   Genes: G_PA14_46700
   Rhea 28995, 28996; MetaNetX MNXR104851

166. L-threonine  via sodium symport (periplasm) (THRt4pp)
   Sodium [periplasm] + L-Threonine [periplasm] → Sodium [cytosol] + L-Threonine [cytosol]
   Genes: G_PA14_38110
   MetaNetX MNXR104842